Tyrosine metabolism - Amycolatopsis sp. DSM 110486
KEGG pathway amyd00350
Organism: Amycolatopsis sp. DSM 110486 (Prokaryotes > Bacteria > Actinomycetota > Amycolatopsis)
The steps and any description are KEGG's general ones. This genome's genes are matched to them by orthology.
Only part of this genome's gene assignments is listed here.
Class: Metabolism > Amino acid metabolism

Reactions
Homogentisate => 4-Maleylacetoacetate. Homogentisate + Oxygen <=> 4-Maleylacetoacetate (R02519, EC 1.13.11.5). Catalysed by homogentisate 1,2-dioxygenase: K1T34_18860.
4-Fumarylacetoacetate => Acetoacetate + Fumarate. Acetoacetate + Fumarate <=> 4-Fumarylacetoacetate + H2O (R01364, EC 3.7.1.2). Catalysed by fumarylacetoacetase: fahA (K1T34_52505).
2,5-Dihydroxybenzoate => Maleylpyruvate. 2,5-Dihydroxybenzoate + Oxygen <=> Maleylpyruvate (R02656, EC 1.13.11.4). Catalysed by gentisate 1,2-dioxygenase: K1T34_05595.
Maleylpyruvate <=> 3-Fumarylpyruvate (R03868, EC 5.2.1.4). Catalysed by maleylpyruvate isomerase: K1T34_00940.
